jmc_SalMet (jeremymchacon/comets_protocols): Threonine and Lysine Metabolism
Organism: an organism or community that the file does not name
15 reactions.
The model file names no subsystems; reactions are grouped by the subsystem or pathway that their identifiers have in BiGG, VMH, KEGG or MetaCyc, so a group may be only a fragment of its pathway.

reaction | equation | compartment | EC | gene rule | PMID
Succinyl-diaminopimelate desuccinylase | N-Succinyl-LL-2,6-diaminoheptanedioate + H2O => Succinate + 26dap-LL | cytosol | 3.5.1.18 | - | -
Diaminopimelate epimerase | 26dap-LL <=> Meso-2,6-Diaminoheptanedioate | cytosol | 5.1.1.7 | - | -
Diaminopimelate decarboxylase | Meso-2,6-Diaminoheptanedioate + H+ => CO2 + lys-L | cytosol | 4.1.1.20 | - | -
Lysine decarboxylase | H+ + lys-L => CO2 + 1,5-Diaminopentane | cytosol | 4.1.1.18 | - | -
Lysine 2,3-aminomutase | lys-L <=> (3S)-3,6-Diaminohexanoate | cytosol | 5.4.3.2 | - | -
Aspartate kinase | asp-L + ATP C10H12N5O13P3 <=> 4-Phospho-L-aspartate + ADP C10H12N5O10P2 | cytosol | 2.7.2.4 | - | -
Aspartate-semialdehyde dehydrogenase | L-Aspartate 4-semialdehyde + Nicotinamide adenine dinucleotide phosphate + Phosphate <=> 4-Phospho-L-aspartate + H+ + Nicotinamide adenine dinucleotide phosphate - reduced | cytosol | 1.2.1.11 | - | -
Homoserine kinase | hom-L + ATP C10H12N5O13P3 => O-Phospho-L-homoserine + ADP C10H12N5O10P2 + H+ | cytosol | 2.7.1.39 | - | -
Threonine synthase | H2O + O-Phospho-L-homoserine => Phosphate + thr-L | cytosol | 4.2.3.1 | - | -
Threonine aldolase | thr-L <=> Acetaldehyde + Glycine | cytosol | 4.1.2.48, 4.1.2.5 | - | -
Succinyldiaminopimelate transaminase | 2-Oxoglutarate + N-Succinyl-LL-2,6-diaminoheptanedioate <=> N-Succinyl-2-L-amino-6-oxoheptanedioate + glu-L | cytosol | 2.6.1.17 | - | -
Homoserine dehydrogenase (NADPH) | hom-L + Nicotinamide adenine dinucleotide phosphate <=> L-Aspartate 4-semialdehyde + H+ + Nicotinamide adenine dinucleotide phosphate - reduced | cytosol | 1.1.1.3 | - | -
Dihydrodipicolinate synthase | L-Aspartate 4-semialdehyde + Pyruvate => 2,3-Dihydrodipicolinate + 2 H2O + H+ | cytosol | - | - | -
Dihydrodipicolinate reductase (NADPH) | 2,3-Dihydrodipicolinate + H+ + Nicotinamide adenine dinucleotide phosphate - reduced => 2,3,4,5-Tetrahydrodipicolinate + Nicotinamide adenine dinucleotide phosphate | cytosol | 1.3.1.26 | - | -
Tetrahydrodipicolinate succinylase | H2O + Succinyl-CoA + 2,3,4,5-Tetrahydrodipicolinate => Coenzyme A + N-Succinyl-2-L-amino-6-oxoheptanedioate | cytosol | 2.3.1.117 | - | -